One subsystem of AGORA2 Campylobacter concisus 13826, a genome-scale metabolic model of Campylobacter concisus 13826, version 2.01: 10 reactions and 14 genes.

1. Carbamoyl-Phosphate Synthase (Glutamine-Hydrolysing), EC 6.3.5.5
   2 ATP + L-glutamine + H2O + Bicarbonate → 2 ADP + Carbamoyl phosphate + L-glutamate + 2 H+ + phosphate  (cytosol)
   Genes: 360104.9.1579_1.peg or 360104.9.1774_1.peg or 360104.9.295_4.peg or 360104.9.317_1.peg
   Rhea 18636; KEGG R00575; MetaNetX MNXR96485

2. aspartate carbamoyltransferase, EC 2.1.3.2
   L-aspartate + Carbamoyl phosphate → N-Carbamoyl-L-aspartate + H+ + phosphate  (cytosol)
   Genes: 360104.9.1326_5.peg
   Rhea 20016; KEGG R01397; MetaNetX MNXR96080

3. Dihydroorotase, EC 3.5.2.3
   (S)-dihydroorotate + H2O ⇌ N-Carbamoyl-L-aspartate + H+  (cytosol)
   Genes: 360104.9.1325_6.peg
   Rhea 24299; KEGG R01993; MetaNetX MNXR97428

4. CTP Synthase (Glutamine), EC 6.3.4.2
   ATP + L-glutamine + H2O + UTP → ADP + CTP + L-glutamate + 2 H+ + phosphate  (cytosol)
   Genes: 360104.9.2004_19.peg
   Rhea 26429; KEGG R00573; MetaNetX MNXR96945

5. dihydoorotic acid dehydrogenase (quinone8), EC 1.3.5.2
   (S)-dihydroorotate + Ubiquinone-8 → Orotate + Ubiquinol-8  (cytosol)
   Genes: 360104.9.1094_7.peg
   MetaNetX MNXR68704

6. Orotidine-5-phosphate pyrophosphate phosphoribosyltransferase, EC 2.4.2.10
   Orotate + 5-Phospho-alpha-D-ribose 1-diphosphate → Orotidine 5-phosphate + Diphosphate  (cytosol)
   Genes: 360104.9.2074_13.peg
   MetaNetX MNXR69599

7. Orotidine-5-Phosphate Decarboxylase, EC 4.1.1.23
   H+ + Orotidine 5-phosphate → CO2 + UMP  (cytosol)
   Genes: 360104.9.359_14.peg
   Rhea 11599; KEGG R00965; MetaNetX MNXR102190

8. dihydroorotic acid (menaquinone-8), EC 1.3.5.2
   (S)-dihydroorotate + Menaquinone 8 → Menaquinol 8 + Orotate  (cytosol)
   Genes: 360104.9.1094_7.peg
   MetaNetX MNXR26702

9. (S)-Dihydroorotateoxygen oxidoreductase, EC 1.3.3.1
   (S)-dihydroorotate + O2 → Hydrogen peroxide + Orotate  (cytosol)
   Genes: 6666666.58931.peg.1117
   MetaNetX MNXR1569

10. yUMP synthetase, EC 4.2.1.70
   alpha-D-Ribose 5-phosphate + uracil ⇌ H2O + Pseudouridine 5-phosphate  (cytosol)
   Genes: (6666666.58931.peg.758 and 6666666.58931.peg.1266) or (6666666.58931.peg.1578)
   MetaNetX MNXR70083

Subsystem: Pyrimidine synthesis